A KEGG organism pathway
Organism: Corynebacterium gottingense (Prokaryotes > Bacteria > Actinomycetota > Corynebacterium)
Projected from a reference pathway through KEGG orthologs, so not all of it need apply to this organism.
Only part of this genome's gene assignments is listed here.

Reaction sequence 1
(1) beta-D-Glucose 6-phosphate => D-Glucono-1,5-lactone 6-phosphate. beta-D-Glucose 6-phosphate + NADP+ <=> D-Glucono-1,5-lactone 6-phosphate + NADPH + H+ (R02736, EC 1.1.1.363, 1.1.1.49). Catalysed by glucose-6-phosphate 1-dehydrogenase: zwf (CGOTT_06220). Alternatively: beta-D-Glucose 6-phosphate + NAD+ <=> D-Glucono-1,5-lactone 6-phosphate + NADH + H+ (R10907, EC 1.1.1.363). Catalysed by glucose-6-phosphate 1-dehydrogenase: zwf.
(2) D-Glucono-1,5-lactone 6-phosphate => 6-Phospho-D-gluconate. D-Glucono-1,5-lactone 6-phosphate + H2O <=> 6-Phospho-D-gluconate (R02035, EC 3.1.1.31). Catalysed by 6-phosphogluconolactonase: pgl (CGOTT_06230).
(3) 6-Phospho-D-gluconate => D-Ribulose 5-phosphate. 6-Phospho-D-gluconate + NADP+ <=> D-Ribulose 5-phosphate + CO2 + NADPH + H+ (R01528, EC 1.1.1.44). Catalysed by 6-phosphogluconate dehydrogenase: gndA (CGOTT_05820). Alternatively: 6-Phospho-D-gluconate + NAD+ <=> D-Ribulose 5-phosphate + CO2 + NADH + H+ (R10221, EC 1.1.1.343). Catalysed by 6-phosphogluconate dehydrogenase: gndA.
(4) D-Ribulose 5-phosphate <=> D-Xylulose 5-phosphate (R01529, EC 5.1.3.1). Catalysed by ribulose-phosphate 3-epimerase: rpe (CGOTT_06285).
(5) From the product of step 3: D-Ribulose 5-phosphate <=> D-Ribose 5-phosphate. D-Ribose 5-phosphate <=> D-Ribulose 5-phosphate (R01056, EC 5.3.1.6). Catalysed by ribose 5-phosphate isomerase B: rpiB (CGOTT_09280).
(6) D-Ribose 5-phosphate + D-Xylulose 5-phosphate <=> Sedoheptulose 7-phosphate + D-Glyceraldehyde 3-phosphate. Sedoheptulose 7-phosphate + D-Glyceraldehyde 3-phosphate <=> D-Ribose 5-phosphate + D-Xylulose 5-phosphate (R01641, EC 2.2.1.1). Catalysed by transketolase: tkt (CGOTT_06210).
(7) Sedoheptulose 7-phosphate + D-Glyceraldehyde 3-phosphate <=> D-Erythrose 4-phosphate + D-Fructose 6-phosphate (R08575, EC 2.2.1.2). Catalysed by transaldolase: tal (CGOTT_06215).
(8) D-Erythrose 4-phosphate + D-Xylulose 5-phosphate <=> D-Fructose 6-phosphate + D-Glyceraldehyde 3-phosphate. D-Fructose 6-phosphate + D-Glyceraldehyde 3-phosphate <=> D-Erythrose 4-phosphate + D-Xylulose 5-phosphate (R01067, EC 2.2.1.1). Catalysed by transketolase: tkt.
(9) D-Fructose 6-phosphate <=> alpha-D-Glucose 6-phosphate. alpha-D-Glucose 6-phosphate <=> D-Fructose 6-phosphate (R13199, EC 5.3.1.9). Catalysed by glucose-6-phosphate isomerase: pgi (CGOTT_03500).
(10) alpha-D-Glucose 6-phosphate <=> beta-D-Glucose 6-phosphate (R02739, EC 5.3.1.9). Catalysed by glucose-6-phosphate isomerase: pgi.

Reaction sequence 2
(1) alpha-D-Glucose => alpha-D-Glucose 6-phosphate. ATP + alpha-D-Glucose <=> ADP + alpha-D-Glucose 6-phosphate (R01786, EC 2.7.1.2). Catalysed by glucokinase: glkA (CGOTT_07960). Alternatively: Polyphosphate + alpha-D-Glucose <=> Polyphosphate + alpha-D-Glucose 6-phosphate (R02189, EC 2.7.1.63). Catalysed by polyphosphate glucokinase: ppgK (CGOTT_06780).
(2) alpha-D-Glucose 6-phosphate <=> D-Fructose 6-phosphate. Reaction R13199 (pgi), as in step 9 of reaction sequence 1.
(3) D-Fructose 6-phosphate => D-Fructose 1,6-bisphosphate. ATP + D-Fructose 6-phosphate <=> ADP + D-Fructose 1,6-bisphosphate (R00756, EC 2.7.1.11). Catalysed by ATP-dependent phosphofructokinase / diphosphate-dependent phosphofructokinase: pfkA (CGOTT_05080).
(4) D-Fructose 1,6-bisphosphate <=> Glycerone phosphate + D-Glyceraldehyde 3-phosphate (R01068, EC 4.1.2.13). Catalysed by fructose-bisphosphate aldolase, class II: fba (CGOTT_10375).
(5) Glycerone phosphate <=> D-Glyceraldehyde 3-phosphate. D-Glyceraldehyde 3-phosphate <=> Glycerone phosphate (R01015, EC 5.3.1.1). Catalysed by triosephosphate isomerase (TIM): tpiA (CGOTT_06240).
(6) D-Glyceraldehyde 3-phosphate <=> 3-Phospho-D-glyceroyl phosphate. D-Glyceraldehyde 3-phosphate + Orthophosphate + NAD+ <=> 3-Phospho-D-glyceroyl phosphate + NADH + H+ (R01061, EC 1.2.1.12). Catalysed by glyceraldehyde 3-phosphate dehydrogenase (phosphorylating): gap1 (CGOTT_03800), gap2 (CGOTT_06250).
(7) 3-Phospho-D-glyceroyl phosphate <=> 3-Phospho-D-glycerate. ATP + 3-Phospho-D-glycerate <=> ADP + 3-Phospho-D-glyceroyl phosphate (R01512, EC 2.7.2.3). Catalysed by phosphoglycerate kinase: pgk (CGOTT_06245).
(8) 3-Phospho-D-glycerate <=> 2-Phospho-D-glycerate. 2-Phospho-D-glycerate <=> 3-Phospho-D-glycerate (R01518, EC 5.4.2.11). Catalysed by 2,3-bisphosphoglycerate-dependent phosphoglycerate mutase: gpmA (CGOTT_01255).
(9) 2-Phospho-D-glycerate <=> Phosphoenolpyruvate. 2-Phospho-D-glycerate <=> Phosphoenolpyruvate + H2O (R00658, EC 4.2.1.11). Catalysed by enolase 1/2/3: eno (CGOTT_08685).
(10) Phosphoenolpyruvate => Pyruvate. ATP + Pyruvate <=> ADP + Phosphoenolpyruvate (R00200, EC 2.7.1.40). Catalysed by pyruvate kinase: pyk (CGOTT_07590).

Reaction sequence 3 (genes listed for only part of it)
(1) Oxaloacetate + Propanoyl-CoA <=> 2-Methylcitrate. 2-Methylcitrate + CoA <=> Propanoyl-CoA + Oxaloacetate + H2O (R00931, EC 2.3.3.5). Catalysed by 2-methylcitrate synthase: prpC2 (CGOTT_02445).
(2) 2-Methylcitrate => 2-Methyl-trans-aconitate. Reaction R11263.
(3) 2-Methyl-trans-aconitate => (Z)-But-2-ene-1,2,3-tricarboxylate. Reaction R11264.
Alternative to steps 2-3: 2-Methylcitrate => (Z)-But-2-ene-1,2,3-tricarboxylate. 2-Methylcitrate <=> (Z)-But-2-ene-1,2,3-tricarboxylate + H2O (R04424, EC 4.2.1.79). Catalysed by 2-methylcitrate dehydratase: prpD (CGOTT_02435).
(4) (Z)-But-2-ene-1,2,3-tricarboxylate <=> (2S,3R)-3-Hydroxybutane-1,2,3-tricarboxylate. (2S,3R)-3-Hydroxybutane-1,2,3-tricarboxylate <=> (Z)-But-2-ene-1,2,3-tricarboxylate + H2O (R04425, EC 4.2.1.99). Catalysed by aconitate hydratase A / 2-methylisocitrate dehydratase: acn (CGOTT_06105).
(5) (2S,3R)-3-Hydroxybutane-1,2,3-tricarboxylate <=> Succinate. (2S,3R)-3-Hydroxybutane-1,2,3-tricarboxylate <=> Pyruvate + Succinate (R00409, EC 4.1.3.30). Catalysed by methylisocitrate lyase: bcpA (CGOTT_02440).
(6) Succinate <=> Fumarate. Quinone + Succinate <=> Hydroquinone + Fumarate (R02164, EC 1.3.5.1). Catalysed by succinate dehydrogenase flavoprotein subunit: frdA (CGOTT_01180); succinate dehydrogenase iron-sulfur subunit: frdB (CGOTT_01185).
(7) Fumarate <=> (S)-Malate. (S)-Malate <=> Fumarate + H2O (R01082, EC 4.2.1.2). Catalysed by fumarate hydratase, class II: fumC (CGOTT_04095).
(8) (S)-Malate => Oxaloacetate. (S)-Malate + NAD+ <=> Oxaloacetate + NADH + H+ (R00342, EC 1.1.1.37). Catalysed by malate dehydrogenase: mdh (CGOTT_09175). Alternatively: (S)-Malate + Quinone <=> Oxaloacetate + Hydroquinone (R00361, EC 1.1.5.4). Catalysed by malate dehydrogenase (quinone): mqo (CGOTT_07290).

Reaction sequence 4
(1) Glycine + Lipoylprotein <=> [Protein]-S8-aminomethyldihydrolipoyllysine + CO2 (R03425, EC 1.4.4.2). Catalysed by glycine cleavage system P protein (glycine dehydrogenase): gcvP (CGOTT_08065).
(2) [Protein]-S8-aminomethyldihydrolipoyllysine + Tetrahydrofolate <=> Dihydrolipoylprotein + 5,10-Methylenetetrahydrofolate + Ammonia (R04125, EC 2.1.2.10). Catalysed by glycine cleavage system T protein (aminomethyltransferase): gcvT (CGOTT_08070).
(3) Dihydrolipoylprotein => Lipoylprotein. Dihydrolipoylprotein + NAD+ <=> Lipoylprotein + NADH + H+ (R03815, EC 1.8.1.4). Catalysed by dihydrolipoyl dehydrogenase: lpd (CGOTT_01170).
(4) From the substrate of step 2: Glycine + Tetrahydrofolate => Ammonia + 5,10-Methylenetetrahydrofolate. Glycine + Tetrahydrofolate + NAD+ <=> 5,10-Methylenetetrahydrofolate + Ammonia + CO2 + NADH + H+ (R01221, EC 1.4.1.27). Catalysed by glycine cleavage system P protein (glycine dehydrogenase): gcvP; dihydrolipoyl dehydrogenase: lpd; glycine cleavage system T protein (aminomethyltransferase): gcvT; glycine cleavage system H protein: gcvH (CGOTT_08075).

Reaction sequence 5
(1) 3-Phospho-D-glycerate => 3-Phosphonooxypyruvate. 3-Phospho-D-glycerate + NAD+ <=> 3-Phosphonooxypyruvate + NADH + H+ (R01513, EC 1.1.1.95). Catalysed by D-3-phosphoglycerate dehydrogenase / 2-oxoglutarate reductase: serA (CGOTT_05215).
(2) 3-Phosphonooxypyruvate => O-Phospho-L-serine. O-Phospho-L-serine + 2-Oxoglutarate <=> 3-Phosphonooxypyruvate + L-Glutamate (R04173, EC 2.6.1.52). Catalysed by phosphoserine aminotransferase: serC (CGOTT_03370).
(3) O-Phospho-L-serine => L-Serine. O-Phospho-L-serine + H2O <=> L-Serine + Orthophosphate (R00582, EC 3.1.3.3). Catalysed by phosphoserine phosphatase: serB2 (CGOTT_09510).

Reaction sequence 6
(1) Oxaloacetate + Acetyl-CoA <=> Citrate. Citrate + CoA <=> Acetyl-CoA + H2O + Oxaloacetate (R00351, EC 2.3.3.1, 2.3.3.5). Catalysed by citrate synthase: gltA2 (CGOTT_03375); 2-methylcitrate synthase: prpC2.
(2) Citrate => Isocitrate. Citrate <=> cis-Aconitate + H2O (R01325, EC 4.2.1.3). Catalysed by aconitate hydratase A / 2-methylisocitrate dehydratase: acn. Then: Isocitrate <=> cis-Aconitate + H2O (R01900, EC 4.2.1.3). Catalysed by aconitate hydratase A / 2-methylisocitrate dehydratase: acn. Alternatively: Citrate <=> Isocitrate (R01324, EC 4.2.1.3). Catalysed by aconitate hydratase A / 2-methylisocitrate dehydratase: acn.
(3) Isocitrate => 2-Oxoglutarate. Isocitrate + NADP+ <=> Oxalosuccinate + NADPH + H+ (R01899, EC 1.1.1.42). Catalysed by isocitrate dehydrogenase: icd (CGOTT_02335). Then: Oxalosuccinate <=> 2-Oxoglutarate + CO2 (R00268, EC 1.1.1.42). Catalysed by isocitrate dehydrogenase: icd. Alternatively: Isocitrate + NADP+ <=> 2-Oxoglutarate + CO2 + NADPH + H+ (R00267, EC 1.1.1.42). Catalysed by isocitrate dehydrogenase: icd.

Reaction sequence 7
(1) L-Serine => O-Acetyl-L-serine. L-Serine + Acetyl-CoA <=> O-Acetyl-L-serine + CoA (R00586, EC 2.3.1.30). Catalysed by serine O-acetyltransferase: cysE (CGOTT_09665).
(2) O-Acetyl-L-serine + Hydrogen sulfide => L-Cysteine. O-Acetyl-L-serine + Hydrogen sulfide <=> L-Cysteine + Acetate (R00897, EC 2.5.1.47). Catalysed by cysteine synthase: cysK1 (CGOTT_09660).

Reaction sequence 8
(1) Acetyl-CoA <=> Acetyl phosphate. Acetyl-CoA + Orthophosphate <=> CoA + Acetyl phosphate (R00230, EC 2.3.1.8). Catalysed by phosphate acetyltransferase: pta (CGOTT_10335).
(2) Acetyl phosphate <=> Acetate. ATP + Acetate <=> ADP + Acetyl phosphate (R00315, EC 2.7.2.1). Catalysed by acetate kinase: ackA (CGOTT_10330).

Reaction sequence 9 (genes listed for only part of it)
(1) CO2 + D-Ribulose 1,5-bisphosphate => 3-Phospho-D-glycerate. Reaction R00024.
(2) 3-Phospho-D-glycerate <=> 3-Phospho-D-glyceroyl phosphate. Reaction R01512 (pgk), as in step 7 of reaction sequence 2.
(3) 3-Phospho-D-glyceroyl phosphate <=> D-Glyceraldehyde 3-phosphate. Reaction R01061 (gap1, gap2), as in step 6 of reaction sequence 2.
(4) D-Glyceraldehyde 3-phosphate <=> Glycerone phosphate. Reaction R01015 (tpiA), as in step 5 of reaction sequence 2.
(5) D-Glyceraldehyde 3-phosphate + Glycerone phosphate <=> D-Fructose 1,6-bisphosphate. Reaction R01068 (fba), as in step 4 of reaction sequence 2.
(6) D-Fructose 1,6-bisphosphate => D-Fructose 6-phosphate. D-Fructose 1,6-bisphosphate + H2O <=> D-Fructose 6-phosphate + Orthophosphate (R00762, EC 3.1.3.11). Catalysed by fructose-1,6-bisphosphatase II: glpX (CGOTT_04100).
(7) D-Fructose 6-phosphate + D-Glyceraldehyde 3-phosphate <=> D-Erythrose 4-phosphate + D-Xylulose 5-phosphate. Reaction R01067 (tkt), as in step 8 of reaction sequence 1.
(8) D-Erythrose 4-phosphate + Glycerone phosphate => Sedoheptulose 1,7-bisphosphate. Sedoheptulose 1,7-bisphosphate <=> Glycerone phosphate + D-Erythrose 4-phosphate (R01829, EC 4.1.2.13). Catalysed by fructose-bisphosphate aldolase, class II: fba.
(9) From the product of step 7: D-Erythrose 4-phosphate + D-Fructose 6-phosphate <=> Sedoheptulose 7-phosphate + D-Glyceraldehyde 3-phosphate. Reaction R08575 (tal), as in step 7 of reaction sequence 1.
(10) From the product of step 8: Sedoheptulose 1,7-bisphosphate => Sedoheptulose 7-phosphate. Reaction R01845.
(11) Sedoheptulose 7-phosphate + D-Glyceraldehyde 3-phosphate <=> D-Ribose 5-phosphate + D-Xylulose 5-phosphate. Reaction R01641 (tkt), as in step 6 of reaction sequence 1.
(12) D-Ribose 5-phosphate <=> D-Ribulose 5-phosphate. Reaction R01056 (rpiB), as in step 5 of reaction sequence 1.
(13) From the product of step 11: D-Xylulose 5-phosphate <=> D-Ribulose 5-phosphate. Reaction R01529 (rpe), as in step 4 of reaction sequence 1.
(14) D-Ribulose 5-phosphate => D-Ribulose 1,5-bisphosphate. Reaction R01523.

Further reactions
Acetyl-CoA => Malonyl-CoA. ATP + Acetyl-CoA + HCO3- <=> ADP + Orthophosphate + Malonyl-CoA (R00742, EC 6.4.1.2). Catalysed by acetyl-CoA carboxylase, biotin carboxylase subunit: accC2 (CGOTT_03160); acetyl-CoA carboxylase biotin carboxyl carrier protein: accB (CGOTT_03155); acetyl-CoA/propionyl-CoA/long-chain acyl-CoA carboxylase, biotin carboxylase, biotin carboxyl carrier protein: accC1 (CGOTT_02475), accC3 (CGOTT_03750).
Propanoyl-CoA => (S)-Methylmalonyl-CoA. ATP + Propanoyl-CoA + HCO3- <=> ADP + Orthophosphate + (S)-Methylmalonyl-CoA (R01859, EC 6.4.1.3). Catalysed by acetyl-CoA/propionyl-CoA/long-chain acyl-CoA carboxylase, biotin carboxylase, biotin carboxyl carrier protein: accC1, accC3; propionyl-CoA/long-chain acyl-CoA carboxylase carboxyl transferase subunit: accD1 (CGOTT_02525), accD2 (CGOTT_02665).
Acetoacetyl-CoA <=> Acetyl-CoA. 2 Acetyl-CoA <=> CoA + Acetoacetyl-CoA (R00238, EC 2.3.1.9). Catalysed by acetyl-CoA C-acetyltransferase: thlA (CGOTT_10860).
Phosphoenolpyruvate => Oxaloacetate. Orthophosphate + Oxaloacetate <=> H2O + Phosphoenolpyruvate + CO2 (R00345, EC 4.1.1.31). Catalysed by phosphoenolpyruvate carboxylase: ppc (CGOTT_02325).
Pyruvate => Oxaloacetate. ATP + Pyruvate + HCO3- <=> ADP + Orthophosphate + Oxaloacetate (R00344, EC 6.4.1.1). Catalysed by pyruvate carboxylase: cfiB (CGOTT_02450).
Hydrogen peroxide => Oxygen. 2 Hydrogen peroxide <=> Oxygen + 2 H2O (R00009, EC 1.11.1.6). Catalysed by catalase: katA (CGOTT_00770).
Glycine => L-Serine. 5,10-Methylenetetrahydrofolate + Glycine + H2O <=> Tetrahydrofolate + L-Serine (R00945, EC 2.1.2.1). Catalysed by glycine hydroxymethyltransferase: glyA1 (CGOTT_04055).
Formate + Tetrahydrofolate => 10-Formyltetrahydrofolate. Tetrahydrofolate + Formate + ATP <=> ADP + Orthophosphate + 10-Formyltetrahydrofolate (R00943, EC 6.3.4.3). Catalysed by formate--tetrahydrofolate ligase: fhs (CGOTT_05985).
10-Formyltetrahydrofolate => 5,10-Methenyltetrahydrofolate. 5,10-Methenyltetrahydrofolate + H2O <=> 10-Formyltetrahydrofolate + H+ (R01655, EC 3.5.4.9). Catalysed by methylenetetrahydrofolate dehydrogenase (NADP+) / methenyltetrahydrofolate cyclohydrolase: folD (CGOTT_02280).
5,10-Methenyltetrahydrofolate => 5,10-Methylenetetrahydrofolate. 5,10-Methylenetetrahydrofolate + NADP+ <=> 5,10-Methenyltetrahydrofolate + NADPH (R01220, EC 1.5.1.5). Catalysed by methylenetetrahydrofolate dehydrogenase (NADP+) / methenyltetrahydrofolate cyclohydrolase: folD.
5,10-Methylenetetrahydrofolate => 5-Methyltetrahydrofolate. 5-Methyltetrahydrofolate + NAD+ <=> 5,10-Methylenetetrahydrofolate + NADH + H+ (R07168, EC 1.5.1.54). Catalysed by methylenetetrahydrofolate reductase (NADH): metF (CGOTT_00120).
D-Ribose 5-phosphate <=> 5-Phospho-alpha-D-ribose 1-diphosphate. ATP + D-Ribose 5-phosphate <=> AMP + 5-Phospho-alpha-D-ribose 1-diphosphate (R01049, EC 2.7.6.1). Catalysed by ribose-phosphate pyrophosphokinase: prs (CGOTT_03945).
Succinyl-CoA <=> Succinate. Succinyl-CoA + Acetate <=> Acetyl-CoA + Succinate (R10343, EC 2.8.3.18). Catalysed by succinyl-CoA:acetate CoA-transferase: cat1 (CGOTT_09760).
Pyruvate => Acetyl-CoA. Pyruvate + CoA + NAD+ <=> Acetyl-CoA + CO2 + NADH + H+ (R00209, EC 1.2.1.104). Catalysed by pyruvate dehydrogenase E1 component: aceE (CGOTT_08290); dihydrolipoyl dehydrogenase: lpd; pyruvate dehydrogenase E2 component (dihydrolipoyllysine-residue acetyltransferase): aceF (CGOTT_08060).
(S)-3-Hydroxybutanoyl-CoA <=> Acetoacetyl-CoA. (S)-3-Hydroxybutanoyl-CoA + NADP+ <=> Acetoacetyl-CoA + NADPH + H+ (R01976, EC 1.1.1.157). Catalysed by 3-hydroxybutyryl-CoA dehydrogenase: mmgB (CGOTT_11625).
2-Oxoglutarate => Succinyl-CoA. 2-Oxoglutarate + CoA + NAD+ <=> Succinyl-CoA + CO2 + NADH + H+ (R08549, EC 1.2.1.105). Catalysed by dihydrolipoyl dehydrogenase: lpd; multifunctional 2-oxoglutarate metabolism enzyme: odhA (CGOTT_04515).
alpha-D-Glucose 6-phosphate <=> beta-D-Fructose 6-phosphate (R02740, EC 5.3.1.9). Catalysed by glucose-6-phosphate isomerase: pgi.
L-Serine => Ammonia + Pyruvate. L-Serine <=> Pyruvate + Ammonia (R00220, EC 4.3.1.17, 4.3.1.19). Catalysed by L-serine dehydratase: sdaB (CGOTT_06480); threonine dehydratase: ilvA (CGOTT_07720).
Formate => CO2. Formate + NAD+ <=> H+ + CO2 + NADH (R00519, EC 1.17.1.9). Catalysed by formate dehydrogenase major subunit: fdhA (CGOTT_04285), fdnG (CGOTT_04290); formate dehydrogenase iron-sulfur subunit: fdnH (CGOTT_04295).
Formamide => Formate + Ammonia. Formamide + H2O <=> Formate + Ammonia (R00524, EC 3.5.1.49). Catalysed by formamidase: amdA2 (CGOTT_08825).

Name of this pathway: Carbon metabolism - Corynebacterium gottingense
KEGG pathway cgoi01200
Class: Pathway map

Modules complete in this genome
Serine biosynthesis, glycerate-3P => serine (M00020)
Cysteine biosynthesis, serine => cysteine (M00021)
Citrate cycle, first carbon oxidation, oxaloacetate => 2-oxoglutarate (M00010)
Citrate cycle, second carbon oxidation, 2-oxoglutarate => oxaloacetate (M00011)
Glycolysis, core module involving three-carbon compounds (M00002)
Pentose phosphate pathway (Pentose phosphate cycle) (M00004)
PRPP biosynthesis, ribose-5P => PRPP (M00005)
Pentose phosphate pathway, oxidative phase, glucose-6P => ribulose-5P (M00006)
Glycolysis (Embden-Meyerhof pathway), glucose => pyruvate (M00001)
Pentose phosphate pathway, non-oxidative phase, fructose-6P => ribose-5P (M00007)
Glycine cleavage system (M00621)
Phosphate acetyltransferase-acetate kinase pathway, acetyl-CoA => acetate (M00579)
CAM (Crassulacean acid metabolism), dark (M00168)
Pyruvate oxidation, pyruvate => acetyl-CoA (M00307)
Methylcitrate cycle (M00982)
